A KEGG organism pathway
Organism: Candidatus Arthromitus sp. SFB-mouse-Yit (Prokaryotes > Bacteria > Clostridia > Neoarthromitus)
Derived from the reference map by orthology, which does not show that the pathway is active here.

Reaction sequence 1 (genes listed for only part of it)
(1) D-Glyceraldehyde 3-phosphate + Pyruvate <=> 1-Deoxy-D-xylulose 5-phosphate. Pyruvate + D-Glyceraldehyde 3-phosphate <=> 1-Deoxy-D-xylulose 5-phosphate + CO2 (R05636, EC 2.2.1.7). Catalysed by 1-deoxy-D-xylulose-5-phosphate synthase: MOUSESFB_0460.
(2) 1-Deoxy-D-xylulose 5-phosphate => 2-C-Methyl-D-erythritol 4-phosphate. 2-C-Methyl-D-erythritol 4-phosphate + NADP+ <=> 1-Deoxy-D-xylulose 5-phosphate + NADPH + H+ (R05688, EC 1.1.1.267). Catalysed by 1-deoxy-D-xylulose-5-phosphate reductoisomerase: dxr2 (MOUSESFB_0459).
(3) 2-C-Methyl-D-erythritol 4-phosphate => 4-(Cytidine 5'-diphospho)-2-C-methyl-D-erythritol. 2-C-Methyl-D-erythritol 4-phosphate + CTP <=> 4-(Cytidine 5'-diphospho)-2-C-methyl-D-erythritol + Diphosphate (R05633, EC 2.7.7.60). Catalysed by 2-C-methyl-D-erythritol 4-phosphate cytidylyltransferase: ispD (MOUSESFB_1327).
(4) 4-(Cytidine 5'-diphospho)-2-C-methyl-D-erythritol => 2-Phospho-4-(cytidine 5'-diphospho)-2-C-methyl-D-erythritol. 4-(Cytidine 5'-diphospho)-2-C-methyl-D-erythritol + ATP <=> 2-Phospho-4-(cytidine 5'-diphospho)-2-C-methyl-D-erythritol + ADP (R05634, EC 2.7.1.148). Catalysed by 4-diphosphocytidyl-2-C-methyl-D-erythritol kinase: ipk (MOUSESFB_1202).
(5) 2-Phospho-4-(cytidine 5'-diphospho)-2-C-methyl-D-erythritol => 2-C-Methyl-D-erythritol 2,4-cyclodiphosphate. 2-Phospho-4-(cytidine 5'-diphospho)-2-C-methyl-D-erythritol <=> 2-C-Methyl-D-erythritol 2,4-cyclodiphosphate + CMP (R05637, EC 4.6.1.12). Catalysed by 2-C-methyl-D-erythritol 2,4-cyclodiphosphate synthase: ispF (MOUSESFB_0145).
(6) 2-C-Methyl-D-erythritol 2,4-cyclodiphosphate => 1-Hydroxy-2-methyl-2-butenyl 4-diphosphate. 2-C-Methyl-D-erythritol 2,4-cyclodiphosphate + 2 Reduced ferredoxin <=> 1-Hydroxy-2-methyl-2-butenyl 4-diphosphate + H2O + 2 Oxidized ferredoxin (R08689, EC 1.17.7.1). Catalysed by (E)-4-hydroxy-3-methylbut-2-enyl-diphosphate synthase: ispG (MOUSESFB_0686). Alternatively: 1-Hydroxy-2-methyl-2-butenyl 4-diphosphate + H2O + Oxidized flavodoxin <=> 2-C-Methyl-D-erythritol 2,4-cyclodiphosphate + Reduced flavodoxin (R10859, EC 1.17.7.3). Catalysed by (E)-4-hydroxy-3-methylbut-2-enyl-diphosphate synthase: ispG.
(7) 1-Hydroxy-2-methyl-2-butenyl 4-diphosphate => Isopentenyl diphosphate. Reaction R05884. No gene is listed for this step.
(8) Isopentenyl diphosphate <=> Dimethylallyl diphosphate. Reaction R01123. No gene is listed for this step.

Reaction sequence 2
(1) Dimethylallyl diphosphate + Isopentenyl diphosphate => Geranyl diphosphate. Dimethylallyl diphosphate + Isopentenyl diphosphate <=> Diphosphate + Geranyl diphosphate (R01658, EC 2.5.1.1). Catalysed by geranylgeranyl diphosphate synthase, type II: ispA (MOUSESFB_0615).
(2) Geranyl diphosphate + Isopentenyl diphosphate => trans,trans-Farnesyl diphosphate. Geranyl diphosphate + Isopentenyl diphosphate <=> Diphosphate + trans,trans-Farnesyl diphosphate (R02003, EC 2.5.1.10). Catalysed by geranylgeranyl diphosphate synthase, type II: ispA.
(3) trans,trans-Farnesyl diphosphate + Isopentenyl diphosphate => Geranylgeranyl diphosphate. trans,trans-Farnesyl diphosphate + Isopentenyl diphosphate <=> Diphosphate + Geranylgeranyl diphosphate (R02061, EC 2.5.1.29). Catalysed by geranylgeranyl diphosphate synthase, type II: ispA.

Further reactions
- trans,trans-Farnesyl diphosphate => di-trans,poly-cis-Undecaprenyl diphosphate. trans,trans-Farnesyl diphosphate + 8 Isopentenyl diphosphate <=> di-trans,poly-cis-Undecaprenyl diphosphate + 8 Diphosphate (R06447, EC 2.5.1.31). Catalysed by undecaprenyl diphosphate synthase: uppS (MOUSESFB_0683).

Name of this pathway: Terpenoid backbone biosynthesis - Candidatus Arthromitus sp. SFB-mouse-Yit
KEGG pathway asm00900
Class: Metabolism > Metabolism of terpenoids and polyketides

Terpenoids, also known as isoprenoids, are a large class of natural products consisting of isoprene (C5) units. There are two biosynthetic pathways, the mevalonate pathway and the non-mevalonate pathway or the MEP/DOXP pathway, for the terpenoid building blocks: isopentenyl diphosphate (IPP) and dimethylallyl diphosphate (DMAPP). The action of prenyltransferases then generates higher-order building blocks: geranyl diphosphate (GPP), farsenyl diphosphate (FPP), and geranylgeranyl diphosphate (GGPP), which are the precursors of monoterpenoids (C10), sesquiterpenoids (C15), and diterpenoids (C20), respectively. Condensation of these building blocks gives rise to the precursors of sterols (C30) and carotenoids (C40). The MEP/DOXP pathway is absent in higher animals and fungi, but in green plants the MEP/DOXP and mevalonate pathways co-exist in separate cellular compartments. The MEP/DOXP pathway, operating in the plastids, is responsible for the formation of essential oil monoterpenes and linalyl acetate, some sesquiterpenes, diterpenes, and carotenoids and phytol. The mevalonate pathway, operating in the cytosol, gives rise to triterpenes, sterols, and most sesquiterpenes.
